Phenylalanine metabolism in [Clostridium] sp. CAG:1024 (metagenomic species pangenome msp_0720)
Subsystem of Gut microbiome atlas model msp_0720, a genome-scale metabolic model of [Clostridium] sp. CAG:1024 (metagenomic species pangenome msp_0720). It holds 12 reactions.
The model file names no subsystems; reactions are grouped by the subsystem or pathway that their identifiers have in BiGG, VMH, KEGG or MetaCyc, so a group may be only a fragment of its pathway.

1. acetaldehyde:NAD+ oxidoreductase (CoA-acetylating) (rxn00171), EC 1.2.1.10
   NAD + CoA + Acetaldehyde → NADH + Acetyl-CoA + H+  (cytosol)

2. L-Phenylalanine:2-oxoglutarate aminotransferase (rxn00493), EC 2.6.1.1, 2.6.1.1, 2.6.1.9, 2.6.1.5, 2.6.1.57, 2.6.1.58, 2.6.1.9
   2-Oxoglutarate + L-Phenylalanine ⇌ L-Glutamate + Phenylpyruvate  (cytosol)

3. 4-hydroxy-2-oxopentanoate pyruvate-lyase (rxn00540), EC 4.1.3.39
   Pyruvate + Acetaldehyde ⇌ 4-Hydroxy-2-oxovalerate  (cytosol)

4. Succinyl-CoA:acetyl-CoA C-acyltransferase (rxn00598), EC 2.3.1.16, 2.3.1.174
   CoA + 3-Oxoadipyl-CoA → Acetyl-CoA + Succinyl-CoA  (cytosol)

5. Phenylpyruvate keto-enol-isomerase (rxn01004), EC 5.3.2.1
   enol-Phenylpyruvate → Phenylpyruvate  (cytosol)

6. Phenylpropanoate:NAD+ delta2-oxidoreductase (rxn01610), EC 1.3.1.31
   NADH + H+ + (E)-Cinnamate → NAD + Phenylpropanoate  (cytosol)

7. 3-phenylpropanoate,NADH:oxygen oxidoreductase (2,3-hydroxylating) (rxn04597), EC 1.14.12.19, 1.14.12.-
   NADH + O2 + H+ + Phenylpropanoate → NAD + cis-3-(3-carboxyethyl)-3,5-cyclohexadiene-1,2-diol  (cytosol)

8. 2-phenylacetamide amidohydrolase (rxn01843), EC 3.5.1.4
   H2O + H+ + 2-Phenylacetamide ⇌ NH3 + PACT  (cytosol)

9. 2-hydroxy-6-ketonona-2,4-dienedioic acid hydrolase (rxn01895), EC 3.7.1.-
   H2O + 2-Hydroxy-6-oxonona-2,4-diene-1,9-dioate → Succinate + H+ + Oxopent-4-enoate  (cytosol)

10. 2-oxopent-4-enoate hydratase (rxn01893), EC 4.2.1.80
   H2O + Oxopent-4-enoate → 4-Hydroxy-2-oxovalerate  (cytosol)

11. trans-Cinnamate,NADH:oxygen oxidoreductase (2,3-hydroxylating) (rxn04598), EC 1.14.12.19, 1.14.12.-
   NADH + O2 + H+ + (E)-Cinnamate → NAD + cis-3-(3-Carboxyethenyl)-3,5-cyclohexadiene-1,2-diol  (cytosol)

12. 2-hydroxy-6-ketononotrienedioate hydrolase (rxn04604), EC 3.7.1.-
   H2O + 2-Hydroxy-6-ketononatrienedioate → H+ + Fumarate + Oxopent-4-enoate  (cytosol)